Peptidoglycan biosynthesis in an organism or community that the file does not name
Subsystem of StreptococcusAgalactiae.mdl (vicru93/Community-scale-metabolic-modelling-in-AD), a genome-scale metabolic model of an organism or community that the file does not name. It holds 9 reactions and 11 genes.
The model file names no subsystems; reactions are grouped by the subsystem or pathway that their identifiers have in BiGG, VMH, KEGG or MetaCyc, so a group may be only a fragment of its pathway.

reaction | equation | compartment | EC | gene rule | PMID
UDP-N-acetylmuramoyl-L-alanyl-D-glutamate:L-lysine gamma-ligase (ADP-forming) | ATP + L-Lysine + UDP-N-acetylmuramoyl-L-alanyl-D-glutamate → ADP + Phosphate + H+ + UDP-N-acetylmuramoyl-L-alanyl-D-glutamyl-L-lysine | cytosol | 6.3.2.7 | REF_Streptococcus_agalactiae_RAST.CDS.1343 | -
UDP-N-acetylmuramoyl-L-alanyl-D-glutamyl-L-lysine:alanyl-D-alanine | ATP + Ala-Ala + UDP-N-acetylmuramoyl-L-alanyl-gamma-D-glutamyl-L-lysine → ADP + Phosphate + H+ + UDPMurAc(oyl-L-Ala-D-gamma-Glu-L-Lys-D-Ala-D-Ala) | cytosol | 6.3.2.10 | REF_Streptococcus_agalactiae_RAST.CDS.762_mRNA and REF_Streptococcus_agalactiae_RAST.CDS.762 | -
UDPMurAc(oyl-L-Ala-D-gamma-Glu-L-Lys-D-Ala-D-Ala):undecaprenyl-phosphate phospho-N-acetylmuramoyl-pentapeptide-transferase | Undecaprenylphosphate + UDPMurAc(oyl-L-Ala-D-gamma-Glu-L-Lys-D-Ala-D-Ala) ⇌ UMP + MurAc(oyl-L-Ala-D-gamma-Glu-L-Lys-D-Ala-D-Ala)-diphospho- undecaprenol | cytosol | 2.7.8.13 | REF_Streptococcus_agalactiae_RAST.CDS.280 and REF_Streptococcus_agalactiae_RAST.CDS.280_mRNA | -
UDP-N-acetylmuramoyl-L-alanyl-gamma-D-glutamyl-meso-2,6-diaminopimeloyl-D-alanyl-D-alanine:undecaprenyl-phosphate phospho-N-acetylmuramoyl-pentapeptide-transferase | Undecaprenylphosphate + UDP-N-acetylmuramoyl-L-alanyl-D-glutamyl-6-carboxy-L-lysyl-D-alanyl- D-alanine ⇌ UMP + Undecaprenyl-diphospho-N-acetylmuramoyl-L-alanyl-D-glutamyl-meso-2-6-diaminopimeloyl-D-alanyl-D-alanine | cytosol | 2.7.8.13 | REF_Streptococcus_agalactiae_RAST.CDS.280 and REF_Streptococcus_agalactiae_RAST.CDS.280_mRNA | -
UDP-N-acetyl-D-glucosamine:undecaprenyl-diphospho-N-acetylmuramoyl-L-alanyl-gamma-D-glutamyl-meso-2,6-diaminopimeloyl-D-alanyl-D-alanine 4-beta-N-acetylglucosaminlytransferase | UDP-N-acetylglucosamine + Undecaprenyl-diphospho-N-acetylmuramoyl-L-alanyl-D-glutamyl-meso-2-6-diaminopimeloyl-D-alanyl-D-alanine ⇌ UDP + Undecaprenyl-diphospho-N-acetylmuramoyl--N-acetylglucosamine-L-ala-D-glu-meso-2-6-diaminopimeloyl-D-ala-D-ala | cytosol | 2.4.1.227 | REF_Streptococcus_agalactiae_RAST.CDS.473_mRNA and REF_Streptococcus_agalactiae_RAST.CDS.473 | -
Undecaprenyl-diphospho-N-acetylmuramoyl-(N-acetylglucosamine)- | ATP + NH3 + Undecaprenyl-diphospho-N-acetylmuramoyl--N-acetylglucosamine-L-ala-D-glu-meso-2-6-diaminopimeloyl-D-ala-D-ala → ADP + Phosphate + H+ + Undecaprenyl-diphospho-N-acetylmuramoyl-(N-acetylglucosamine)-L-alanyl-D-glutaminyl-meso-2,6-diaminopimeloyl-D-alanyl-D-alanine | cytosol | 6.3.1.2 | REF_Streptococcus_agalactiae_RAST.CDS.1696 and REF_Streptococcus_agalactiae_RAST.CDS.1696_mRNA | -
UDP-N-acetyl-D-glucosamine:N-acetyl-alpha-D-muramyl(oyl-L-Ala-gamma-D-Glu-L-Lys-D-Ala-D-Ala)-diphosphoundecaprenol 4-beta-N-acetylglucosaminlytransferase | UDP-N-acetylglucosamine + MurAc(oyl-L-Ala-D-gamma-Glu-L-Lys-D-Ala-D-Ala)-diphospho- undecaprenol ⇌ UDP + Undecaprenyl-diphospho-N-acetylmuramoyl-(N-acetylglucosamine)-L-alanyl-gamma-D-glutamyl-L-lysyl-D-alanyl-D-alanine | cytosol | 2.4.1.227 | REF_Streptococcus_agalactiae_RAST.CDS.473_mRNA and REF_Streptococcus_agalactiae_RAST.CDS.473 | -
Undecaprenyl-diphospho-N-acetylmuramoyl-(N-acetylglucosamine)-L-alanyl-gamma-D-glutamyl-L-lysyl-D-alanyl-D-alanine:ammonia ligase (ADP-forming) | ATP + NH3 + Undecaprenyl-diphospho-N-acetylmuramoyl-(N-acetylglucosamine)-L-alanyl-gamma-D-glutamyl-L-lysyl-D-alanyl-D-alanine → ADP + Phosphate + H+ + Undecaprenyl-diphospho-N-acetylmuramoyl-(N-acetylglucosamine)-L-alanyl-D-isoglutaminyl-L-lysyl-D-alanyl-D-alanine | cytosol | 6.3.5.- | REF_Streptococcus_agalactiae_RAST.CDS.1696 and REF_Streptococcus_agalactiae_RAST.CDS.1696_mRNA | -
Undecaprenyl-diphosphate phosphohydrolase | H2O + Bactoprenyl diphosphate → Phosphate + 2 H+ + Undecaprenylphosphate | cytosol | 3.6.1.27 | REF_Streptococcus_agalactiae_RAST.CDS.142_mRNA and REF_Streptococcus_agalactiae_RAST.CDS.142 | -

Genes: REF_Streptococcus_agalactiae_RAST.CDS.473_mRNA, REF_Streptococcus_agalactiae_RAST.CDS.473, REF_Streptococcus_agalactiae_RAST.CDS.280, REF_Streptococcus_agalactiae_RAST.CDS.280_mRNA, REF_Streptococcus_agalactiae_RAST.CDS.1343, REF_Streptococcus_agalactiae_RAST.CDS.1696, REF_Streptococcus_agalactiae_RAST.CDS.1696_mRNA, REF_Streptococcus_agalactiae_RAST.CDS.762_mRNA, REF_Streptococcus_agalactiae_RAST.CDS.762, REF_Streptococcus_agalactiae_RAST.CDS.142_mRNA, REF_Streptococcus_agalactiae_RAST.CDS.142